Pathway: Cationic antimicrobial peptide (CAMP) resistance - Campylobacter fetus subsp. fetus 82-40
KEGG pathway cff01503
Organism: Campylobacter fetus subsp. fetus 82-40 (Prokaryotes > Bacteria > Campylobacterota > Campylobacter)
Derived from the reference map by orthology, which does not show that the pathway is active here.
Class: Human Diseases > Drug resistance: antimicrobial

Cationic antimicrobial peptides (CAMPs) play an important role in host defense against microbial infection and are key components of the innate immune response. These are found among all classes of life ranging from prokaryotes to humans. In addition to the natural peptides, thousands of synthetic variants have been produced. CAMPs weaken the integrity of the bacterial inner and outer membranes and subsequently kill bacterial cells. On the other hand, bacteria have developed a number of mechanisms against CAMPs. These resistance mechanisms include decreased affinity to CAMPs by substitution of anionic cell surface constituents with cationic molecules; biosynthesis and crosslinking of cell envelope components; external trapping mechanisms that bind or neutralize the CAMPs by direct secretion of proteins, or the release of CAMPs binding molecules from the host cell surface; membrane efflux pumps; and production of peptidases.

Interactions and regulation (reference wiring, genes placed by orthology)
CFF8240_0119 [acrA] binds CFF8240_0118 [acrB].
The complex of CFF8240_0119 [acrA] + CFF8240_0118 [acrB] binds CFF8240_0457 [tolC].
lpxA activates KDO2-lipid A.

Genes
CFF8240_1723: type III effector HopAH2-2 [K03760; EC 2.7.8.43]
CFF8240_0802: copper homeostasis protein CutF [K06079]
CFF8240_1209: N-acetylmuramoyl-L-alanine amidase [K01448; EC 3.5.1.28]
CFF8240_0764: peptidase S1C, Do [K04771; EC 3.4.21.107]
CFF8240_0067: PDZ domain protein [K04771; EC 3.4.21.107]
CFF8240_0119: CmeA [K03585]
CFF8240_0118: transmembrane efflux protein [K18138]
CFF8240_0457: SapF [K12340]
lpxA (CFF8240_0315): acyl-[acyl-carrier-protein]--UDP-N-acetylglucosamine O-acyltransferase [K00677; EC 2.3.1.129]
